iGC535_HCO3High (cristalzucsd/Nitrosomonaseuropaea): Cofactor and Prosthetic Group Biosynthesis
Organism: an organism or community that the file does not name
138 reactions and 112 genes.
The model file names no subsystems; reactions are grouped by the subsystem or pathway that their identifiers have in BiGG, VMH, KEGG or MetaCyc, so a group may be only a fragment of its pathway.

reaction | equation | compartment | EC | gene rule | PMID
Adenosyl cobinamide phosphate guanyltransferase | Adenosyl cobinamide phosphate + GTP + H+ -> Adenosine-GDP-cobinamide + Diphosphate | cytosol | 2.7.7.62 | - | -
Adenosylcobalamin 5'-phosphate synthase | Adenosine-GDP-cobinamide + N1-(alpha-D-ribosyl)-5,6-dimethylbenzimidazole -> Adenosylcobalamin + GMP + H+ | cytosol | 2.7.8.26 | - | -
Cob(I)alamin adenosyltransferase | ATP + Cob(I)alamin + H+ <-> Adenosylcobalamin + Inorganic triphosphate | cytosol | 2.5.1.17 | ALW85_RS03325 | -
Cobinamide adenyltransferase | ATP + Cobinamide + H+ <-> Adenosyl cobinamide + Inorganic triphosphate | cytosol | 2.5.1.17 | ALW85_RS03325 | -
4-amino-4-deoxychorismate synthase | Chorismate + L-Glutamine -> 4-amino-4-deoxychorismate + L-Glutamate | cytosol | 2.6.1.85 | ALW85_RS00085 and ALW85_RS11225 | -
4-aminobenzoate synthase | 4-amino-4-deoxychorismate -> 4-Aminobenzoate + H+ + Pyruvate | cytosol | 4.1.3.38 | ALW85_RS09575 | -
Dihydropteroate synthase | 4-Aminobenzoate + 6-hydroxymethyl-dihydropterin pyrophosphate -> Dihydropteroate + Diphosphate | cytosol | 2.5.1.15 | ALW85_RS02795 | -
Dihydrofolate synthase | ATP + Dihydropteroate + L-Glutamate -> ADP + 7,8-Dihydrofolate + H+ + Phosphate | cytosol | 6.3.2.12, 6.3.2.17 | ALW85_RS03635 | -
Dihydrofolate reductase | 7,8-Dihydrofolate + H+ + NADPH <-> NADP+ + 5,6,7,8-Tetrahydrofolate | cytosol | 1.5.1.3 | ALW85_RS02990 | -
1-deoxy-D-xylulose 5-phosphate synthase | Glyceraldehyde 3-phosphate + H+ + Pyruvate -> CO2 + 1-deoxy-D-xylulose 5-phosphate | cytosol | 2.2.1.7 | ALW85_RS06030 | -
1-deoxy-D-xylulose reductoisomerase | 1-deoxy-D-xylulose 5-phosphate + H+ + NADPH -> 2-C-methyl-D-erythritol 4-phosphate + NADP+ | cytosol | 1.1.1.267 | ALW85_RS08910 | -
2-C-methyl-D-erythritol 4-phosphate cytidylyltransferase | 2-C-methyl-D-erythritol 4-phosphate + CTP + H+ -> 4-(cytidine 5'-diphospho)-2-C-methyl-D-erythritol + Diphosphate | cytosol | 2.7.7.60 | ALW85_RS07395 | -
4-(cytidine 5'-diphospho)-2-C-methyl-D-erythritol kinase | 4-(cytidine 5'-diphospho)-2-C-methyl-D-erythritol + ATP -> 2-phospho-4-(cytidine 5'-diphospho)-2-C-methyl-D-erythritol + ADP + H+ | cytosol | 2.7.1.148 | ALW85_RS01035 and ALW85_RS01040 and ALW85_RS01045 and ALW85_RS01050 and ALW85_RS01055 and ALW85_RS01060 and ALW85_RS01065 and ALW85_RS01070 and ALW85_RS01075 | -
2-C-methyl-D-erythritol 2,4-cyclodiphosphate synthase | 2-phospho-4-(cytidine 5'-diphospho)-2-C-methyl-D-erythritol -> 2-C-methyl-D-erythritol 2,4-cyclodiphosphate + CMP | cytosol | 4.6.1.12 | ALW85_RS07340 | -
2C-methyl-D-erythritol 2,4 cyclodiphosphate dehydratase | 2-C-methyl-D-erythritol 2,4-cyclodiphosphate + NADH -> 1-hydroxy-2-methyl-2-(E)-butenyl 4-diphosphate + H2O + NAD+ | cytosol | - | ALW85_RS00780 | -
1-hydroxy-2-methyl-2-(E)-butenyl 4-diphosphate reductase (dmpp) | 1-hydroxy-2-methyl-2-(E)-butenyl 4-diphosphate + H+ + NADH -> Dimethylallyl diphosphate + H2O + NAD+ | cytosol | 1.17.1.2 | ALW85_RS03400 | -
Dimethylallyltranstransferase | Dimethylallyl diphosphate + Isopentenyl diphosphate -> Geranyl diphosphate + Diphosphate | cytosol | 2.5.1.1 | ALW85_RS06025 | -
Geranyltranstransferase | Geranyl diphosphate + Isopentenyl diphosphate -> Farnesyl diphosphate + Diphosphate | cytosol | 2.5.1.10 | ALW85_RS06025 | -
Octaprenyl pyrophosphate synthase | Farnesyl diphosphate + 5 Isopentenyl diphosphate -> All-trans-Octaprenyl diphosphate + 5 Diphosphate | cytosol | 2.5.1.90 | ALW85_RS09965 | -
Hydroxybenzoate octaprenyltransferase | 4-Hydroxybenzoate + All-trans-Octaprenyl diphosphate -> 3-Octaprenyl-4-hydroxybenzoate + Diphosphate | cytosol | 2.5.1.39 | ALW85_RS09580 | -
Octaprenyl-hydroxybenzoate decarboxylase | 3-Octaprenyl-4-hydroxybenzoate + H+ -> 2-Octaprenylphenol + CO2 | cytosol | 4.1.1.98 | ALW85_RS09585 | -
2-Octaprenylphenol hydroxylase | 2-Octaprenylphenol + 0.5 O2 -> 2-Octaprenyl-6-hydroxyphenol | cytosol | - | ALW85_RS09735 | -
2-octaprenyl-6-hydroxyphenol methylase | 2-Octaprenyl-6-hydroxyphenol + S-Adenosyl-L-methionine -> 2-Octaprenyl-6-methoxyphenol + S-Adenosyl-L-homocysteine + H+ | cytosol | 2.1.1.222 | ALW85_RS13285 | -
Undecaprenyl diphosphate synthase | Farnesyl diphosphate + 8 Isopentenyl diphosphate -> 8 Diphosphate + Undecaprenyl diphosphate | cytosol | 2.5.1, 2.5.1.31, 2.5.1. | ALW85_RS08920 | -
1-hydroxy-2-methyl-2-(E)-butenyl 4-diphosphate reductase (ipdp) | 1-hydroxy-2-methyl-2-(E)-butenyl 4-diphosphate + H+ + NADH -> H2O + Isopentenyl diphosphate + NAD+ | cytosol | 1.17.1.2 | ALW85_RS03400 | -
Pyridoxine 5'-phosphate synthase | 1-deoxy-D-xylulose 5-phosphate + NAD+ + O-Phospho-4-hydroxy-L-threonine -> CO2 + 2 H2O + H+ + NADH + Pyridoxine 5'-phosphate + Phosphate | cytosol | - | ALW85_RS12110 and ALW85_RS04615 | -
(b'', b'MCOS', b'string', array([[3707764736],        [         2],        [         1],        [         1],        [         1],        [         1]], dtype=uint32)) | O2 + Pyridoxine 5'-phosphate -> Hydrogen peroxide + Pyridoxal 5'-phosphate | cytosol | 1.4.3.5 | ALW85_RS06370 | -
D-alanine transaminase | D-Alanine + Pyridoxal 5'-phosphate -> Pyridoxamine 5'-phosphate + Pyruvate | cytosol | - | ALW85_RS07500 | -
Alanine transaminase | L-Alanine + Pyridoxal 5'-phosphate -> Pyridoxamine 5'-phosphate + Pyruvate | cytosol | - | ALW85_RS07500 | -
Thiazole phosphate synthesis | ATP + Dehydroglycine + 1-deoxy-D-xylulose 5-phosphate + H+ + IscS with bound sulfur + NADPH -> 4-Methyl-5-(2-phosphoethyl)-thiazole + AMP + CO2 + 2 H2O + IscS sulfur acceptor protein + NADP+ + Diphosphate | cytosol | - | ALW85_RS00905 and ALW85_RS07455 and ALW85_RS12270 | -
Thiamine-phosphate diphosphorylase | 2-Methyl-4-amino-5-hydroxymethylpyrimidine diphosphate + 4-Methyl-5-(2-phosphoethyl)-thiazole + H+ -> Diphosphate + Thiamin monophosphate | cytosol | 2.5.1.3 | ALW85_RS07455 | -
Thiamine-phosphate kinase | ATP + Thiamin monophosphate -> ADP + Thiamine diphosphate | cytosol | 2.7.4.16 | ALW85_RS13345 | -
ISC Cysteine desulfuration | L-Cysteine + IscS sulfur acceptor protein -> L-Alanine + IscS with bound sulfur | cytosol | - | ALW85_RS00905 | -
8-amino-7-oxononanoate synthase | L-Alanine + Pimeloyl-[acyl-carrier protein] -> 8-Amino-7-oxononanoate + Acyl carrier protein + CO2 | cytosol | 2.3.1.47 | ALW85_RS11995 | -
8-amino-7-oxononanoate synthase | L-Alanine + H+ + Pimeloyl-CoA <-> 8-Amino-7-oxononanoate + CO2 + CoA | cytosol | 2.3.1.47 | ALW85_RS11995 | -
Adenosylmethionine-8-amino-7-oxononanoate transaminase | 8-Amino-7-oxononanoate + S-Adenosyl-L-methionine <-> S-Adenosyl-4-methylthio-2-oxobutanoate + 7,8-Diaminononanoate | cytosol | 2.6.1.62 | ALW85_RS00145 | -
Dethiobiotin synthase | ATP + CO2 + 7,8-Diaminononanoate -> ADP + Dethiobiotin + 3 H+ + Phosphate | cytosol | 6.3.3.3 | ALW85_RS11980 | -
Biotin synthase | [2Fe-2S] iron-sulfur cluster + S-Adenosyl-L-methionine + Dethiobiotin -> [2Fe-1S] desulfurated iron-sulfur cluster + Biotin + 5'-Deoxyadenosine + H+ + L-Methionine | cytosol | - | ALW85_RS12000 | -
SUF [2Fe-2S] regeneration | [2Fe-1S] desulfurated iron-sulfur cluster + ATP + H2O + SufBCD scaffold complex + SufSE with bound sulfur -> ADP + 5 H+ + Phosphate + SufBCD with bound [2Fe-2S] cluster + SufSE sulfur acceptor complex | cytosol | - | ALW85_RS07585 and ALW85_RS07580 and ALW85_RS07575 and ALW85_RS03020 | -
SUF [2Fe-2S] Synthesis II | ATP + FADH2 + 2 Fe2+ + H2O + SufBCD with bound [2Fe-2S] cluster + 2 SufSE with bound sulfur -> ADP + FAD + 7 H+ + Phosphate + SufBCD with two bound [2Fe-2S] clusters + 2 SufSE sulfur acceptor complex | cytosol | - | ALW85_RS03020 and ALW85_RS07585 and ALW85_RS07575 and ALW85_RS07580 | -
SUF [4Fe-4S] Reduction | FADH2 + 2 H+ + SufBCD with two bound [2Fe-2S] clusters -> FAD + SufBCD with bound [4Fe-4S] cluster | cytosol | - | ALW85_RS07585 and ALW85_RS07580 and ALW85_RS07575 | -
SUF [4Fe-4S] Transfer | 4 H+ + SufBCD with bound [4Fe-4S] cluster -> [4Fe-4S] iron-sulfur cluster + SufBCD scaffold complex | cytosol | - | ALW85_RS07590 and ALW85_RS07585 and ALW85_RS07580 and ALW85_RS07575 | -
Lipoate synthase | [4Fe-4S] iron-sulfur cluster + 2 S-Adenosyl-L-methionine + H+ + NAD+ + Octanoate (protein bound) -> [2Fe-2S] iron-sulfur cluster + 2 5'-Deoxyadenosine + 2 Fe2+ + Lipoate (protein bound) + 2 L-Methionine + NADH | cytosol | - | ALW85_RS07785 | -
Ferrochelatase | Fe2+ + Protoporphyrin -> 2 H+ + Protoheme | cytosol | 4.99.1.1 | ALW85_RS07720 | -
SUF [2Fe-2S] Synthesis | ATP + FADH2 + 2 Fe2+ + H2O + SufBCD scaffold complex + 2 SufSE with bound sulfur -> ADP + FAD + 7 H+ + Phosphate + SufBCD with bound [2Fe-2S] cluster + 2 SufSE sulfur acceptor complex | cytosol | - | ALW85_RS03020 and ALW85_RS07585 and ALW85_RS07575 and ALW85_RS07580 | -
SUF [2Fe-2S] Transfer | 4 H+ + SufBCD with bound [2Fe-2S] cluster -> [2Fe-2S] iron-sulfur cluster + SufBCD scaffold complex | cytosol | - | ALW85_RS07590 and ALW85_RS07585 and ALW85_RS07580 and ALW85_RS07575 | -
SUF Cysteine desulfuration | L-Cysteine + SufSE sulfur acceptor complex -> L-Alanine + SufSE with bound sulfur | cytosol | - | ALW85_RS07570 and ALW85_RS07565 | -
Sirohydrochlorin ferrochelatase | Fe2+ + Sirohydrochlorin -> 3 H+ + Siroheme | cytosol | 4.99.1.4 | ALW85_RS02810 | -
Biotin synthase | S-Adenosyl-L-methionine + Dethiobiotin + Sulfur -> Biotin + 5'-Deoxyadenosine + H+ + L-Methionine | cytosol | 2.8.1.6 | ALW85_RS12000 | -
Thiazole phosphate synthesis | ATP + L-Cysteine + 1-deoxy-D-xylulose 5-phosphate + L-Tyrosine -> 4-Hydroxy-benzyl alcohol + 4-Methyl-5-(2-phosphoethyl)-thiazole + L-Alanine + AMP + CO2 + H2O + H+ + Diphosphate | cytosol | - | (ALW85_RS07570 or ALW85_RS00905) and ALW85_RS12270 | -
Glutamyl-tRNA synthetase | ATP + L-Glutamate + TRNA (Glu) -> AMP + L-Glutamyl-tRNA(Glu) + Diphosphate | cytosol | 6.1.1, 6.1.1.17, 6.1.1.24 | ALW85_RS08480 | -
Glutamyl-tRNA reductase | L-Glutamyl-tRNA(Glu) + H+ + NADPH -> L-Glutamate 1-semialdehyde + NADP+ + TRNA (Glu) | cytosol | 1.2.1.70 | ALW85_RS09960 | -
Glutamate-1-semialdehyde aminotransferase | L-Glutamate 1-semialdehyde <-> 5-Amino-4-oxopentanoate | cytosol | 5.4.3.8 | ALW85_RS074509 | -
Porphobilinogen synthase | 2 5-Amino-4-oxopentanoate -> 2 H2O + H+ + Porphobilinogen | cytosol | 4.2.1.24 | ALW85_RS12820 | -
Hydroxymethylbilane synthase | H2O + 4 Porphobilinogen -> Hydroxymethylbilane + 4 Ammonium | cytosol | 2.5.1.61, 4.3.1.8 | ALW85_RS03105 | -
Uroporphyrinogen-III synthase | Hydroxymethylbilane -> H2O + Uroporphyrinogen III | cytosol | 4.2.1.75 | ALW85_RS03110 | -
Uroporphyrinogen methyltransferase | 2 S-Adenosyl-L-methionine + Uroporphyrinogen III -> 2 S-Adenosyl-L-homocysteine + Dihydrosirohydrochlorin + H+ | cytosol | 2.1.1.107 | ALW85_RS02810 | -
Sirohydrochlorin dehydrogenase (NAD) | Dihydrosirohydrochlorin + NAD+ -> H+ + NADH + Sirohydrochlorin | cytosol | 1.3.1.76 | ALW85_RS02810 | -
Uroporphyrinogen decarboxylase (uroporphyrinogen III) | 4 H+ + Uroporphyrinogen III -> 4 CO2 + Coproporphyrinogen III | cytosol | 4.1.1.37 | ALW85_RS02350 | -
Coproporphyrinogen oxidase (O2 required) | Coproporphyrinogen III + 2 H+ + O2 -> 2 CO2 + 2 H2O + Protoporphyrinogen IX | cytosol | 1.3.3.3 | ALW85_RS09770 | -
Oxygen Independent coproporphyrinogen-III oxidase | 2 S-Adenosyl-L-methionine + Coproporphyrinogen III -> 2 CO2 + 2 5'-Deoxyadenosine + 2 L-Methionine + Protoporphyrinogen IX | cytosol | 1.3.98.3, 1.3.99.22 | ALW85_RS01470 | -
O-Phospho-4-hydroxy-L-threonine:2-oxoglutarate aminotransferase | L-Glutamate + 2-Oxo-3-hydroxy-4-phosphobutanoate <-> 2-Oxoglutarate + O-Phospho-4-hydroxy-L-threonine | cytosol | 2.6.1.52 | ALW85_RS01760 | -
4-Hydroxy-L-threonine synthase | H2O + O-Phospho-4-hydroxy-L-threonine -> 4-Hydroxy-L-threonine + Phosphate | cytosol | 4.2.3, 4.2.3.1 | ALW85_RS12355 | -
Adenosylcobyric acid synthase (glutamine-hydrolysing) | Adenosyl cobyrinate diamide + 4 ATP + 4 L-Glutamine + 4 H2O -> Adenosyl-cobyric acid + 4 ADP + 4 L-Glutamate + 4 H+ + 4 Phosphate | cytosol | 6.3.5.10 | - | -
S-adenosylmethione:2-demthylmenaquinole methyltransferase (menaquinone 8) | 2-Demethylmenaquinol 8 + S-Adenosyl-L-methionine -> S-Adenosyl-L-homocysteine + H+ + Menaquinol 8 | cytosol | 2.1.1.163 | ALW85_RS05940 | -
Aspartate 1-decarboxylase | L-Aspartate + H+ -> Beta-Alanine + CO2 | cytosol | 4.1.1.11, 4.1.1.15 | - | -
Pantothenate synthase | Beta-Alanine + ATP + (R)-Pantoate -> AMP + H+ + (R)-Pantothenate + Diphosphate | cytosol | 6.3.2.1 | ALW85_RS00415 | -
Pantothenate kinase | ATP + (R)-Pantothenate -> D-4'-Phosphopantothenate + ADP + H+ | cytosol | 2.7.1.33 | ALW85_RS12830 | -
Phosphopantothenate-cysteine ligase | D-4'-Phosphopantothenate + CTP + L-Cysteine -> N-((R)-4-Phosphopantothenoyl)-L-cysteine + CMP + H+ + Diphosphate | cytosol | 6.3.2.5 | ALW85_RS07655 | -
Phosphopantothenoylcysteine decarboxylase | N-((R)-4-Phosphopantothenoyl)-L-cysteine + H+ -> CO2 + Pantetheine 4'-phosphate | cytosol | 4.1.1.36 | ALW85_RS07655 | -
Pantetheine-phosphate adenylyltransferase | ATP + H+ + Pantetheine 4'-phosphate -> Dephospho-CoA + Diphosphate | cytosol | 2.7.7.3 | ALW85_RS05055 | -
Dephospho-CoA kinase | ATP + Dephospho-CoA -> ADP + CoA + H+ | cytosol | 2.7.1.24 | ALW85_RS03145 | -
Precorrin-2 C20-methyltransferase | S-Adenosyl-L-methionine + Cobalt-precorrin-2 -> S-Adenosyl-L-homocysteine + Cobalt-precorrin 3 + H+ | cytosol | 2.1.1.151 | - | -
Precorrin-3B C17-methyltransferase | S-Adenosyl-L-methionine + Cobalt-precorrin 3 -> S-Adenosyl-L-homocysteine + Cobalt-precorrin 4 | cytosol | 2.1.1.131 | - | -
Precorrin-6A reductase | Cobalt-precorrin 6 + H+ + NADPH -> Cobalt-dihydro-precorrin 6 + NADP+ | cytosol | 1.3.1.54 | - | -
3,4-Dihydroxy-2-butanone-4-phosphate synthase | D-Ribulose 5-phosphate -> 3,4-dihydroxy-2-butanone 4-phosphate + Formate + H+ | cytosol | 4.1.99.12 | ALW85_RS13330 | -
Riboflavin synthase | 4-(1-D-Ribitylamino)-5-aminouracil + 3,4-dihydroxy-2-butanone 4-phosphate -> 6,7-Dimethyl-8-(1-D-ribityl)lumazine + 2 H2O + Phosphate | cytosol | 2.5.1.78, 2.5.1.9 | ALW85_RS13335 or ALW85_RS13325 | -
Riboflavin synthase | 2 6,7-Dimethyl-8-(1-D-ribityl)lumazine -> 4-(1-D-Ribitylamino)-5-aminouracil + Riboflavin | cytosol | 2.5.1.9 | ALW85_RS13325 | -
Riboflavin kinase | ATP + Riboflavin -> ADP + FMN + H+ | cytosol | 2.7.1.26 | ALW85_RS05960 | -
FMN adenylyltransferase | ATP + FMN + H+ -> FAD + Diphosphate | cytosol | 2.7.7.2 | ALW85_RS05960 | -
FMN reductase | FMN + H+ + NADPH -> Reduced FMN + NADP+ | cytosol | 1.5.1.-, 1.5.1.38, 1.5.1.39 | ALW85_RS05235 | -
Flavin reductase | H+ + NADPH + Riboflavin -> NADP+ + Reduced riboflavin | cytosol | 1.5.1.30, 1.5.1.41 | ALW85_RS03125 or (ALW85_RS04465 and ALW85_RS04460) | -
GTP diphosphokinase | ATP + GTP -> AMP + Guanosine 3'-diphosphate 5'-triphosphate + H+ | cytosol | 2.7.6.5 | ALW85_RS01940 | -
Guanosine 3'-diphosphate 5'-triphosphate 3'-diphosphatase | Guanosine 3'-diphosphate 5'-triphosphate + H2O -> GTP + Diphosphate | cytosol | 3.1.7.2 | ALW85_RS01940 | -
Hydroxymethylpyrimidine kinase (ATP) | 4-Amino-5-hydroxymethyl-2-methylpyrimidine + ATP -> 4-Amino-2-methyl-5-phosphomethylpyrimidine + ADP + H+ | cytosol | 2.7.1.49 | ALW85_RS07460 | -
Phosphomethylpyrimidine kinase | 4-Amino-2-methyl-5-phosphomethylpyrimidine + ATP -> 2-Methyl-4-amino-5-hydroxymethylpyrimidine diphosphate + ADP | cytosol | 2.7.4.7 | ALW85_RS07460 | -
3-methyl-2-oxobutanoate hydroxymethyltransferase | 3-Methyl-2-oxobutanoate + H2O + 5,10-Methylenetetrahydrofolate -> 2-Dehydropantoate + 5,6,7,8-Tetrahydrofolate | cytosol | 2.1.2.11 | ALW85_RS00410 | -
2-dehydropantoate 2-reductase | 2-Dehydropantoate + H+ + NADPH -> NADP+ + (R)-Pantoate | cytosol | 1.1.1.169 | ALW85_RS06890 | -
NAD kinase | ATP + NAD+ -> ADP + H+ + NADP+ | cytosol | 2.7.1.23 | ALW85_RS07730 | -
L threonine phosphate decarboxylase | H+ + L-Threonine O-3-phosphate -> D-1-Aminopropan-2-ol O-phosphate + CO2 | cytosol | 4.1.1.81 | - | -
Thiamine kinase | ATP + Thiamin -> ADP + H+ + Thiamin monophosphate | cytosol | 2.7.1.89 | - | -
4-amino-2-methyl-5-phosphomethylpyrimidine synthetase | 5-amino-1-(5-phospho-D-ribosyl)imidazole + H2O + NAD+ -> 4-Amino-2-methyl-5-phosphomethylpyrimidine + 2 Formate + 3 H+ + NADH | cytosol | - | ALW85_RS00210 | -
L-aspartate oxidase | L-Aspartate + Ubiquinone-8 -> H+ + Iminoaspartate + Ubiquinol-8 | cytosol | - | ALW85_RS09850 | -
Quinolinate synthase | Dihydroxyacetone phosphate + Iminoaspartate -> 2 H2O + Phosphate + Quinolinate | cytosol | 2.5.1.72 | ALW85_RS00380 | -
Nicotinate-nucleotide diphosphorylase (carboxylating) | 2 H+ + 5-Phospho-alpha-D-ribose 1-diphosphate + Quinolinate -> CO2 + Nicotinate D-ribonucleotide + Diphosphate | cytosol | 2.4.2.19 | ALW85_RS11070 | -
Nicotinate-nucleotide dimethylbenzimidazole phosphoribosyltransferase | 5,6-Dimethylbenzimidazole + Nicotinate D-ribonucleotide -> N1-(5-Phospho-alpha-D-ribosyl)-5,6-dimethylbenzimidazole + H+ + Nicotinate | cytosol | 2.4.2.21 | - | -
Alpha-ribazole 5-phosphate phosphatase | N1-(5-Phospho-alpha-D-ribosyl)-5,6-dimethylbenzimidazole + H2O -> Phosphate + N1-(alpha-D-ribosyl)-5,6-dimethylbenzimidazole | cytosol | 3.1.3.73 | - | -
L-aspartate oxidase | L-Aspartate + Menaquinone 8 -> H+ + Iminoaspartate + Menaquinol 8 | cytosol | - | ALW85_RS09850 | -
L-aspartate oxidase | L-Aspartate + Fumarate -> H+ + Iminoaspartate + Succinate | cytosol | 1.5.99 | ALW85_RS09850 | -
L-aspartate oxidase | L-Aspartate + O2 -> Hydrogen peroxide + H+ + Iminoaspartate | cytosol | 1.4.3.16 | ALW85_RS09850 | -
1,4-dihydroxy-2-napthoyl-CoA thioesterase | 1,4-dihydroxy-2-napthoyl-CoA + H2O -> CoA + 1,4-Dihydroxy-2-naphthoate + H+ | cytosol | - | ALW85_RS01110 | -
Diaminohydroxyphosphoribosylaminopryrimidine deaminase (25drapp) | 2,5-Diamino-6-(ribosylamino)-4-(3H)-pyrimidinone 5'-phosphate + H2O + H+ -> 5-Amino-6-(5'-phosphoribosylamino)uracil + Ammonium | cytosol | 3.5.4.26 | ALW85_RS04145 | -
5-amino-6-(5-phosphoribosylamino)uracil reductase | 5-Amino-6-(5'-phosphoribosylamino)uracil + H+ + NADPH -> 5-Amino-6-(5'-phosphoribitylamino)uracil + NADP+ | cytosol | 1.1.1.193 | ALW85_RS04145 | -
Pyrimidine phosphatase | 5-Amino-6-(5'-phosphoribitylamino)uracil + H2O -> 4-(1-D-Ribitylamino)-5-aminouracil + Phosphate | cytosol | 3.1.3.-, 3.1.3.104 | ALW85_RS13325 and ALW85_RS13335 | -
3-Dimethylubiquinonol 3-methyltransferase | 2-Octaprenyl-3-methyl-5-hydroxy-6-methoxy-1,4-benzoquinol + S-Adenosyl-L-methionine -> S-Adenosyl-L-homocysteine + H+ + Ubiquinol-8 | cytosol | 2.1.1.64 | ALW85_RS13285 | -
Erythrose 4-phosphate dehydrogenase | D-Erythrose 4-phosphate + H2O + NAD+ <-> 4-Phospho-D-erythronate + 2 H+ + NADH | cytosol | 1.2.1.72 | ALW85_RS01725 | -
Erythronate 4-phosphate (4per) dehydrogenase | 4-Phospho-D-erythronate + NAD+ <-> H+ + NADH + 2-Oxo-3-hydroxy-4-phosphobutanoate | cytosol | 1.1.1.290 | ALW85_RS01765 or ALW85_RS08790 | -
FAD reductase | FAD + H+ + NADPH -> FADH2 + NADP+ | cytosol | 1.5.1.30, 1.5.1.45 | ALW85_RS04460 and ALW85_RS04465 | -
Formaldehyde dehydrogenase | Hydroxymethylglutathione + NAD+ <-> S-Formylglutathione + H+ + NADH | cytosol | 1.1.1, 1.1.1.284 | ALW85_RS04745 | -
S-Formylglutathione hydralase | S-Formylglutathione + H2O -> Formate + Reduced glutathione + H+ | cytosol | 3.1.2.12 | ALW85_RS04750 | -
GDP diphosphokinase | ATP + GDP -> AMP + H+ + Guanosine 3',5'-bis(diphosphate) | cytosol | 2.7.6.5 | ALW85_RS01940 | -
Guanosine-3',5'-bis(diphosphate) 3'-diphosphatase | H2O + Guanosine 3',5'-bis(diphosphate) -> GDP + Diphosphate | cytosol | 3.1.7.2 | ALW85_RS01940 | -
Glutathione synthetase | ATP + Gamma-L-Glutamyl-L-cysteine + Glycine -> ADP + Reduced glutathione + H+ + Phosphate | cytosol | 6.3.2.3 | ALW85_RS06740 | -
ISC [2Fe-2S] Transfer | 4 H+ + IscU with bound [2Fe-2S] cluster -> [2Fe-2S] iron-sulfur cluster + IscU scaffold protein | cytosol | - | ALW85_RS07590 and ALW85_RS07565 | -
ISC [4Fe-4S] Transfer | 4 H+ + IscU with bound [4Fe-4S] cluster -> [4Fe-4S] iron-sulfur cluster + IscU scaffold protein | cytosol | - | ALW85_RS07590 and ALW85_RS07565 | -
Lipoyl(octanoyl) transferase | H+ + Octanoyl-ACP (n-C8:0ACP) -> Acyl carrier protein + Octanoate (protein bound) | cytosol | - | ALW85_RS07780 | -
Molybdopterin synthase sulfurylase | ATP + H+ + MoaD Protein with carboxylate -> MoaD Protein with bound AMP + Diphosphate | cytosol | - | ALW85_RS12270 | -
NAD diphosphatase | H2O + NAD+ -> AMP + 2 H+ + NMN | cytosol | 3.6.1.22, 3.6.1.9 | ALW85_RS09125 | -
Nicotinamide-nucleotide amidase | H2O + NMN -> Ammonium + Nicotinate D-ribonucleotide | cytosol | 3.5.1.42 | ALW85_RS13355 | -
2-Octaprenyl-6-methoxy-benzoquinol methylase | 2-Octaprenyl-6-methoxy-1,4-benzoquinol + S-Adenosyl-L-methionine -> 2-Octaprenyl-3-methyl-6-methoxy- 1,4-benzoquinol + S-Adenosyl-L-homocysteine + H+ | cytosol | 2.1.1.201 | ALW85_RS05940 | -
Tyrosine lyase | S-Adenosyl-L-methionine + NADPH + L-Tyrosine -> P-Cresol + 5'-Deoxyadenosine + Dehydroglycine + H+ + L-Methionine + NADP+ | cytosol | 4.1.99.19 | ALW85_RS01500 | -
Acyl-carrier protein synthase | Apoprotein + CoA -> Acyl carrier protein + H+ + Adenosine 3',5'-bisphosphate | cytosol | 2.7.8.7 | ALW85_RS12105 | -
NAD synthase (nh3) | ATP + Deamino-NAD+ + Ammonium -> AMP + H+ + NAD+ + Diphosphate | cytosol | 6.3.1.5, 6.3.5.1 | ALW85_RS09870 | -
GTP cyclohydrolase I | GTP + H2O -> 2-Amino-4-hydroxy-6-(erythro-1,2,3-trihydroxypropyl)dihydropteridine triphosphate + Formate + H+ | cytosol | 3.5.4.16 | ALW85_RS06040 | -
Dihydroneopterin triphosphate pyrophosphatase | 2-Amino-4-hydroxy-6-(erythro-1,2,3-trihydroxypropyl)dihydropteridine triphosphate + H2O -> Dihydroneopterin monophosphate + H+ + Diphosphate | cytosol | 3.6.1.67 | ALW85_RS11770 or ALW85_RS11575 | -
Dihydroneopterin monophosphate dephosphorylase | Dihydroneopterin monophosphate + H2O -> Dihydroneopterin + Phosphate | cytosol | 3.6.1, 3.6.1.- | ALW85_RS06855 | -
Dihydroneopterin aldolase reversible | Dihydroneopterin <-> 6-hydroxymethyl dihydropterin + Glycolaldehyde | cytosol | 4.1.2.25 | ALW85_RS01155 | -
6-hydroxymethyl-dihydropterin pyrophosphokinase | 6-hydroxymethyl dihydropterin + ATP -> 6-hydroxymethyl-dihydropterin pyrophosphate + AMP + H+ | cytosol | 2.7.6.3 | ALW85_RS00400 | -
Malonyl-CoA methyltransferase | S-Adenosyl-L-methionine + Malonyl CoA -> S-Adenosyl-L-homocysteine + Malonyl-CoA methyl ester | cytosol | - | ALW85_RS11985 | -
3-Oxo-glutaryl-[ACP] methyl ester synthase | H+ + Malonyl-[acyl-carrier protein] + Malonyl-CoA methyl ester -> CO2 + CoA + 3-Oxo-glutaryl-[acyl-carrier protein] methyl ester | cytosol | - | ALW85_RS08590 | -
3-Oxo-glutaryl-[ACP] methyl ester reductase | H+ + NADPH + 3-Oxo-glutaryl-[acyl-carrier protein] methyl ester -> 3-Hydroxyglutaryl-[acyl-carrier protein] methyl ester + NADP+ | cytosol | - | ALW85_RS08600 | -
3-Oxo-glutaryl-[ACP] methyl ester dehydratase | 3-Hydroxyglutaryl-[acyl-carrier protein] methyl ester -> Enoylglutaryl-[acyl-carrier protein] methyl ester + H2O | cytosol | 4.2.1.59 | ALW85_RS08890 | -
Enoylglutaryl-[ACP] methyl ester reductase | Enoylglutaryl-[acyl-carrier protein] methyl ester + H+ + NADPH -> Glutaryl-[acyl-carrier protein] methyl ester + NADP+ | cytosol | 1.3.1.10 | ALW85_RS11515 | -
3-Oxo-pimeloyl-[ACP] methyl ester synthase | Glutaryl-[acyl-carrier protein] methyl ester + H+ + Malonyl-[acyl-carrier protein] -> Acyl carrier protein + CO2 + 3-Oxo-pimeloyl-[acyl-carrier protein] methyl ester | cytosol | - | ALW85_RS08610 | -
3-Oxo-pimeloyl-[ACP] methyl ester reductase | H+ + NADPH + 3-Oxo-pimeloyl-[acyl-carrier protein] methyl ester -> 3-Hydroxypimeloyl-[acyl-carrier protein] methyl ester + NADP+ | cytosol | - | ALW85_RS08600 | -
3-Oxo-pimeloyl-[ACP] methyl ester dehydratase | 3-Hydroxypimeloyl-[acyl-carrier protein] methyl ester -> Enoylpimeloyl-[acyl-carrier protein] methyl ester + H2O | cytosol | 4.2.1.59 | ALW85_RS08890 | -
Enoylpimeloyl-[ACP] methyl ester reductase | Enoylpimeloyl-[acyl-carrier protein] methyl ester + H+ + NADPH -> NADP+ + Pimeloyl-[acyl-carrier protein] methyl ester | cytosol | 1.3.1.10 | ALW85_RS11515 | -
Pimeloyl-[ACP] methyl ester esterase | H2O + Pimeloyl-[acyl-carrier protein] methyl ester -> Methanol + Pimeloyl-[acyl-carrier protein] | cytosol | 3.1.1.85 | ALW85_RS11990 | -

Genes: ALW85_RS12355, ALW85_RS00085, ALW85_RS11225, ALW85_RS05940, ALW85_RS04145, ALW85_RS01035, ALW85_RS01040, ALW85_RS01045, ALW85_RS01050, ALW85_RS01055, ALW85_RS01060, ALW85_RS01065, ALW85_RS01070, ALW85_RS01075, ALW85_RS13330, ALW85_RS02990, ALW85_RS03635, ALW85_RS02795, ALW85_RS06025, ALW85_RS03400, ALW85_RS03145, ALW85_RS06890, ALW85_RS08910, ALW85_RS06030, ALW85_RS05960, ALW85_RS074509, ALW85_RS09960, ALW85_RS08480, ALW85_RS01940, ALW85_RS03105, ALW85_RS07460, ALW85_RS00780, ALW85_RS07340, ALW85_RS07395, ALW85_RS00410, ALW85_RS07730, ALW85_RS11070, ALW85_RS09965, ALW85_RS00415, ALW85_RS12830, ALW85_RS12820, ALW85_RS07655, ALW85_RS05055, ALW85_RS00380, ALW85_RS13335, ALW85_RS13325, ALW85_RS13345, ALW85_RS07455, ALW85_RS08920, ALW85_RS02810, ALW85_RS03110, ALW85_RS07500, ALW85_RS00210, ALW85_RS11995, ALW85_RS09850, ALW85_RS12000, ALW85_RS03325, ALW85_RS09770, ALW85_RS11980, ALW85_RS01110, ALW85_RS13285, ALW85_RS01725, ALW85_RS11515, ALW85_RS04460, ALW85_RS04465, ALW85_RS04745, ALW85_RS07720, ALW85_RS03125, ALW85_RS05235, ALW85_RS06740, ALW85_RS09580, ALW85_RS00400, ALW85_RS07590, ALW85_RS07565, ALW85_RS07780, ALW85_RS07785, ALW85_RS12270, ALW85_RS09125, ALW85_RS13355, ALW85_RS08890, ALW85_RS08600, ALW85_RS08590, ALW85_RS01760, ALW85_RS09585, ALW85_RS12110, ALW85_RS04615, ALW85_RS11990, ALW85_RS07585, ALW85_RS07580, ALW85_RS07575, ALW85_RS03020, ALW85_RS07570, ALW85_RS04750, ALW85_RS00905, ALW85_RS01500, ALW85_RS02350, ALW85_RS12105, ALW85_RS01470, ALW85_RS11770, ALW85_RS11575, ALW85_RS09870, ALW85_RS09735, ALW85_RS09575, ALW85_RS01155, ALW85_RS06855, ALW85_RS06040, ALW85_RS00145, ALW85_RS08610, ALW85_RS11985, ALW85_RS06370, ALW85_RS01765, ALW85_RS08790